One subsystem of Bacteroides caccae ATCC 43185 (hariszaf/metabolic_toy_model), a genome-scale metabolic model of Bacteroides caccae ATCC 43185: 5 reactions and 6 genes.

reaction | equation | compartment | EC | gene rule | PMID
Methylmalonyl-CoA mutase | Succinyl-CoA <-> (R)-methylmalonyl-CoA(5-) | cytoplasm | - | 411901.7.peg.2937 and 411901.7.peg.2938 | -
methylmalonyl-CoA epimerase | (R)-methylmalonyl-CoA(5-) <-> (S)-methylmalonyl-CoA(5-) | cytoplasm | 5.1.99.1 | 411901.7.peg.2605 | -
2-Oxobutanoate formate lyase | 2-Oxobutanoate + CoA -> Formate + Propanoyl-CoA | cytoplasm | 2.3.1, 2.3.1.54 | 411901.7.peg.2015 | -
Phosphate acetyltransferase | phosphate + Propanoyl-CoA -> CoA + Propanoyl phosphate | cytoplasm | 2.3.1.222, 2.3.1.8 | 411901.7.peg.3047 | -
Propionate kinase | ADP + Propanoyl phosphate <-> ATP + propionate | cytoplasm | 2.7.2.15 | 411901.7.peg.3048 | -

Subsystem: Propanoate metabolism